AC (cumbof/muODE): gondoate biosynthesis (anaerobic)
Organism: an organism or community that the file does not name
75 reactions and 5 genes.

1. Dodecanoyl-[acyl-carrier protein]:malonyl-CoA C-acyltransferase(decarboxylating, oxoacyl- and enoyl-reducing) (rxn05324_c0), EC 1.3.1.9
   H+ + NADH + (2E)-Dodecenoyl-[acp] -> NAD + Dodecanoyl-ACP  (cytosol)
   Genes: CP102254_1_2008 or CP102254_1_2239 or CP102254_1_3286

2. dodecanoyl-[acyl-carrier-protein]:malonyl-[acyl-carrier-protein] C-acyltransferase (decarboxylating) (rxn05345_c0), EC 2.3.1.179, 2.3.1.41
   H+ + Dodecanoyl-ACP + Malonyl-acyl-carrierprotein- -> CO2 + 3-oxotetradecanoyl-acp + ACP  (cytosol)
   Genes: CP102254_1_1386 or CP102254_1_2239 or CP102254_1_3120 or CP102254_1_3286

3. (3R)-3-Hydroxytetradecanoyl-[acyl-carrier-protein]:NADP+ oxidoreductase (rxn05342_c0), EC 2.3.1.85, 2.3.1.86
   NADP + HMA <-> H+ + NADPH + 3-oxotetradecanoyl-acp  (cytosol)
   Genes: CP102254_1_2239 or CP102254_1_3286

4. (3R)-3-Hydroxybutanoyl-[acyl-carrier-protein] hydro-lyase (rxn05329_c0), EC 4.2.1.59
   (R)-3-Hydroxybutanoyl-[acyl-carrier protein] -> H2O + But-2-enoyl-[acyl-carrier protein]  (cytosol)

5. Butyryl-[acyl-carrier protein]:malonyl-CoA C-acyltransferase(decarboxylating, oxoacyl- and enoyl-reducing) (rxn05322_c0), EC 1.3.1.9
   H+ + NADH + But-2-enoyl-[acyl-carrier protein] -> NAD + Butyryl-ACP  (cytosol)
   Genes: CP102254_1_2008 or CP102254_1_2239 or CP102254_1_3286

6. butyryl-[acyl-carrier protein]:malonyl-[acyl-carrier-protein] C-acyltransferase (decarboxylating) (rxn05346_c0), EC 2.3.1.179, 2.3.1.41
   H+ + Butyryl-ACP + Malonyl-acyl-carrierprotein- -> CO2 + 3-Oxohexanoyl-[acp] + ACP  (cytosol)
   Genes: CP102254_1_1386 or CP102254_1_2239 or CP102254_1_3120 or CP102254_1_3286

7. (3R)-3-Hydroxyhexanoyl-[acyl-carrier-protein]:NADP+ oxidoreductase (rxn05337_c0), EC 2.3.1.85, 2.3.1.86
   NADP + D-3-Hydroxyhexanoyl-[acp] <-> H+ + NADPH + 3-Oxohexanoyl-[acp]  (cytosol)
   Genes: CP102254_1_2239 or CP102254_1_3286

8. 3-hydroxyacyl-[acyl-carrier-protein] dehydratase (n-C4:0) (rxn07981_c0), EC 4.2.1.59
   (R)-3-Hydroxyacyl-[acyl-carrier protein] <-> H2O + But-2-enoyl-[acyl-carrier protein]  (cytosol)

9. (3R)-3-Hydroxybutanoyl-[acyl-carrier-protein] hydro-lyase (rxn05330_c0), EC 2.3.1.85, 2.3.1.86
   D-3-Hydroxyhexanoyl-[acp] <-> H2O + (2E)-Hexenoyl-[acp]  (cytosol)
   Genes: CP102254_1_2239 or CP102254_1_3286

10. Hexanoyl-[acyl-carrier protein]:malonyl-CoA C-acyltransferase(decarboxylating, oxoacyl- and enoyl-reducing) (rxn05326_c0), EC 1.3.1.9
   H+ + NADH + (2E)-Hexenoyl-[acp] -> NAD + Hexanoyl-ACP  (cytosol)
   Genes: CP102254_1_2008 or CP102254_1_2239 or CP102254_1_3286

11. hexanoyl-[acyl-carrier protein]:malonyl-[acyl-carrier-protein] C-acyltransferase (decarboxylating) (rxn05350_c0), EC 2.3.1.179, 2.3.1.41
   H+ + Hexanoyl-ACP + Malonyl-acyl-carrierprotein- -> CO2 + 3-oxooctanoyl-acp + ACP  (cytosol)
   Genes: CP102254_1_1386 or CP102254_1_2239 or CP102254_1_3120 or CP102254_1_3286

12. (3R)-3-Hydroxyoctanoyl-[acyl-carrier-protein]:NADP+ oxidoreductase (rxn05341_c0), EC 2.3.1.85, 2.3.1.86
   NADP + (R)-3-Hydroxyoctanoyl-[acyl-carrier protein] <-> H+ + NADPH + 3-oxooctanoyl-acp  (cytosol)
   Genes: CP102254_1_2239 or CP102254_1_3286

13. (3R)-3-Hydroxypalmitoyl-[acyl-carrier-protein] hydro-lyase (rxn05332_c0), EC 2.3.1.85, 2.3.1.86
   R-3-hydroxypalmitoyl-acyl-carrierprotein- <-> H2O + (2E)-Hexadecenoyl-[acp]  (cytosol)
   Genes: CP102254_1_2239 or CP102254_1_3286

14. Hexadecanoyl-[acyl-carrier protein]:malonyl-CoA C-acyltransferase(decarboxylating, oxoacyl- and enoyl-reducing) (rxn05328_c0), EC 1.3.1.9
   H+ + NADH + (2E)-Hexadecenoyl-[acp] -> NAD + hexadecanoyl-acp  (cytosol)
   Genes: CP102254_1_2008 or CP102254_1_2239 or CP102254_1_3286

15. trans hexadecenoyl-[acp] reductase (rxn08392_c0), EC 1.3.1.9
   H+ + NADH + (2E)-Hexadecenoyl-[acp] -> NAD + Palmitoyl-ACP  (cytosol)
   Genes: CP102254_1_2008

16. 3-oxoacyl-[acyl-carrier-protein] synthase (n-C18:0) (rxn08001_c0), EC 2.3.1.179, 2.3.1.41
   H+ + Malonyl-acyl-carrierprotein- + Palmitoyl-ACP -> CO2 + ACP + 3-Oxooctadecanoyl-[acyl-carrier protein]  (cytosol)
   Genes: CP102254_1_3120

17. 3-oxoacyl-[acyl-carrier-protein] reductase (n-C18:0) (rxn07992_c0), EC 1.1.1.100
   H+ + NADPH + 3-Oxooctadecanoyl-[acyl-carrier protein] <-> NADP + R-3-Hydroxyoctadecanoyl-acyl-carrierprotein-  (cytosol)

18. 3-hydroxyacyl-[acyl-carrier-protein] dehydratase (n-C18:0) (rxn07979_c0), EC 4.2.1.59
   R-3-Hydroxyoctadecanoyl-acyl-carrierprotein- -> H2O + trans-octadec-2-enoyl-[acyl-carrier protein]  (cytosol)

19. (3R)-3-Hydroxybutanoyl-[acyl-carrier-protein] hydro-lyase (rxn05334_c0), EC 2.3.1.85, 2.3.1.86
   (R)-3-Hydroxyoctanoyl-[acyl-carrier protein] -> H2O + (2E)-Octenoyl-[acp]  (cytosol)
   Genes: CP102254_1_2239 or CP102254_1_3286

20. Octanoyl-[acyl-carrier protein]:malonyl-CoA C-acyltransferase(decarboxylating, oxoacyl- and enoyl-reducing) (rxn05325_c0), EC 1.3.1.9
   H+ + NADH + (2E)-Octenoyl-[acp] -> NAD + Octanoyl-ACP  (cytosol)
   Genes: CP102254_1_2008 or CP102254_1_2239 or CP102254_1_3286

21. Octanoyl-[acyl-carrier protein]:malonyl-[acyl-carrier-protein] C-acyltransferase (decarboxylating) (rxn05343_c0), EC 2.3.1.179, 2.3.1.41
   H+ + Octanoyl-ACP + Malonyl-acyl-carrierprotein- -> CO2 + 3-oxodecanoyl-acp + ACP  (cytosol)
   Genes: CP102254_1_1386 or CP102254_1_2239 or CP102254_1_3120 or CP102254_1_3286

22. (3R)-3-Hydroxydecanoyl-[acyl-carrier-protein]:NADP+ oxidoreductase (rxn05338_c0), EC 2.3.1.85, 2.3.1.86
   H+ + NADPH + 3-oxodecanoyl-acp -> NADP + (R)-3-Hydroxydecanoyl-[acyl-carrier protein]  (cytosol)
   Genes: CP102254_1_2239 or CP102254_1_3286

23. (3R)-3-Hydroxybutanoyl-[acyl-carrier-protein] hydro-lyase (rxn05333_c0), EC 2.3.1.85, 2.3.1.86
   (R)-3-Hydroxydecanoyl-[acyl-carrier protein] <-> H2O + (2E)-Decenoyl-[acp]  (cytosol)
   Genes: CP102254_1_2239 or CP102254_1_3286

24. Decanoyl-[acyl-carrier protein]:malonyl-CoA C-acyltransferase(decarboxylating, oxoacyl- and enoyl-reducing) (rxn05327_c0), EC 1.3.1.9
   H+ + NADH + (2E)-Decenoyl-[acp] -> NAD + Decanoyl-ACP  (cytosol)
   Genes: CP102254_1_2008 or CP102254_1_2239 or CP102254_1_3286

25. Decanoyl-[acyl-carrier protein]:malonyl-[acyl-carrier-protein] C-acyltransferase (decarboxylating) (rxn05348_c0), EC 2.3.1.179, 2.3.1.41
   H+ + Decanoyl-ACP + Malonyl-acyl-carrierprotein- -> CO2 + 3-oxododecanoyl-acp + ACP  (cytosol)
   Genes: CP102254_1_1386 or CP102254_1_2239 or CP102254_1_3120 or CP102254_1_3286

26. (3R)-3-Hydroxydodecanoyl-[acyl-carrier-protein]:NADP+ oxidoreductase (rxn05340_c0), EC 2.3.1.85, 2.3.1.86
   NADP + D-3-Hydroxydodecanoyl-[acp] <-> H+ + NADPH + 3-oxododecanoyl-acp  (cytosol)
   Genes: CP102254_1_2239 or CP102254_1_3286

27. (3R)-3-Hydroxypalmitoyl-[acyl-carrier-protein] hydro-lyase (rxn05335_c0), EC 2.3.1.85, 2.3.1.86
   HMA <-> H2O + (2E)-Tetradecenoyl-[acp]  (cytosol)
   Genes: CP102254_1_2239 or CP102254_1_3286

28. Tetradecanoyl-[acyl-carrier protein]:malonyl-CoA C-acyltransferase(decarboxylating, oxoacyl- and enoyl-reducing) (rxn05323_c0), EC 1.3.1.9
   H+ + NADH + (2E)-Tetradecenoyl-[acp] -> NAD + Myristoyl-ACP  (cytosol)
   Genes: CP102254_1_2008 or CP102254_1_2239 or CP102254_1_3286

29. Tetradecanoyl-[acyl-carrier protein]:malonyl-[acyl-carrier-protein] C-acyltransferase (decarboxylating) (rxn05344_c0), EC 2.3.1.179, 2.3.1.41
   H+ + Myristoyl-ACP + Malonyl-acyl-carrierprotein- -> CO2 + 3-oxohexadecanoyl-acp + ACP  (cytosol)
   Genes: CP102254_1_1386 or CP102254_1_2239 or CP102254_1_3120 or CP102254_1_3286

30. (3R)-3-Hydroxypalmitoyl-[acyl-carrier-protein]:NADP+ oxidoreductase (rxn05336_c0), EC 2.3.1.85, 2.3.1.86
   NADP + R-3-hydroxypalmitoyl-acyl-carrierprotein- <-> H+ + NADPH + 3-oxohexadecanoyl-acp  (cytosol)
   Genes: CP102254_1_2239 or CP102254_1_3286

31. (3R)-3-Hydroxybutanoyl-[acyl-carrier protein]:NADP+ oxidoreductase (rxn05339_c0), EC 2.3.1.85, 2.3.1.86
   NADP + (R)-3-Hydroxybutanoyl-[acyl-carrier protein] <-> H+ + NADPH + Acetoacetyl-ACP  (cytosol)
   Genes: CP102254_1_2239 or CP102254_1_3286

32. Acyl-[acyl-carrier-protein]:malonyl-[acyl-carrier-protein] C-acyltransferase (decarboxylating) (rxn05347_c0), EC 2.3.1.179, 2.3.1.41
   H+ + Malonyl-acyl-carrierprotein- + Acetyl-ACP -> CO2 + Acetoacetyl-ACP + ACP  (cytosol)
   Genes: CP102254_1_1386 or CP102254_1_2239 or CP102254_1_3120 or CP102254_1_3286

33. 4-methyl-3-oxo-hexanoyl-ACP:NADP+ oxidoreductase (rxn05360_c0), EC 1.1.1.100
   H+ + NADPH + 4-methyl-3-oxo-hexanoyl-ACP <-> NADP + 4-methyl-3-hydroxy-hexanoyl-ACP  (cytosol)

34. 6-methyl-3-oxo-octanoyl-ACP:NADP+ oxidoreductase (rxn05364_c0), EC 1.1.1.100
   H+ + NADPH + 6-methyl-3-oxo-octanoyl-ACP <-> NADP + 6-methyl-3-hydroxy-octanoyl-ACP  (cytosol)

35. 8-methyl-3-oxo-decanoyl-ACP:NADP+ oxidoreductase (rxn05368_c0), EC 1.1.1.100
   H+ + NADPH + 8-methyl-3-oxo-decanoyl-ACP <-> NADP + 8-methyl-3-hydroxy-decanoyl-ACP  (cytosol)

36. 10-methyl-3-oxo-dodecanoyl-ACP:NADP+ oxidoreductase (rxn05372_c0), EC 1.1.1.100
   H+ + NADPH + 10-methyl-3-oxo-dodecanoyl-ACP <-> NADP + 10-methyl-3-hydroxy-dodecanoyl-ACP  (cytosol)

37. 12-methyl-3-oxo-tetra-decanoyl-ACP:NADP+ oxidoreductase (rxn05376_c0), EC 1.1.1.100
   H+ + NADPH + 12-methyl-3-oxo-tetra-decanoyl-ACP <-> NADP + 12-methyl-3-hydroxy-tetra-decanoyl-ACP  (cytosol)

38. 14-methyl-3-oxo-hexa-decanoyl-ACP:NADP+ oxidoreductase (rxn05380_c0), EC 1.1.1.100
   H+ + NADPH + 14-methyl-3-oxo-hexa-decanoyl-ACP <-> NADP + 14-methyl-3-hydroxy-hexa-decanoyl-ACP  (cytosol)

39. 5-methyl-3-oxo-hexanoyl-ACP:NADP+ oxidoreductase (rxn05385_c0), EC 1.1.1.100
   H+ + NADPH + 5-methyl-3-oxo-hexanoyl-ACP <-> NADP + 5-methyl-3-hydroxy-hexanoyl-ACP  (cytosol)

40. 7-methyl-3-oxo-octanoyl-ACP:NADP+ oxidoreductase (rxn05389_c0), EC 1.1.1.100
   H+ + NADPH + 7-methyl-3-oxo-octanoyl-ACP <-> NADP + 7-methyl-3-hydroxy-octanoyl-ACP  (cytosol)

41. 9-methyl-3-oxo-decanoyl-ACP:NADP+ oxidoreductase (rxn05393_c0), EC 1.1.1.100
   H+ + NADPH + 9-methyl-3-oxo-decanoyl-ACP <-> NADP + 9-methyl-3-hydroxy-decanoyl-ACP  (cytosol)

42. 11-methyl-3-oxo-dodecanoyl-ACP:NADP+ oxidoreductase (rxn05397_c0), EC 1.1.1.100
   H+ + NADPH + 11-methyl-3-oxo-dodecanoyl-ACP <-> NADP + 11-methyl-3-hydroxy-dodecanoyl-ACP  (cytosol)

43. 13-methyl-3-oxo-tetra-decanoyl-ACP:NADP+ oxidoreductase (rxn05401_c0), EC 1.1.1.100
   H+ + NADPH + 13-methyl-3-oxo-tetra-decanoyl-ACP <-> NADP + 13-methyl-3-hydroxy-tetra-decanoyl-ACP  (cytosol)

44. 15-methyl-3-oxo-hexa-decanoyl-ACP:NADP+ oxidoreductase (rxn05405_c0), EC 1.1.1.100
   H+ + NADPH + 15-methyl-3-oxo-hexa-decanoyl-ACP <-> NADP + 15-methyl-3-hydroxy-hexa-decanoyl-ACP  (cytosol)

45. 4-methyl-3-oxo-pentanoyl-ACP:NADP+ oxidoreductase (rxn05410_c0), EC 1.1.1.100
   H+ + NADPH + 4-methyl-3-oxo-pentanoyl-ACP <-> NADP + 4-methyl-3-hydroxy-pentanoyl-ACP  (cytosol)

46. 6-methyl-3-oxo-heptanoyl-ACP:NADP+ oxidoreductase (rxn05414_c0), EC 1.1.1.100
   H+ + NADPH + 6-methyl-3-oxo-heptanoyl-ACP <-> NADP + 6-methyl-3-hydroxy-heptanoyl-ACP  (cytosol)

47. 8-methyl-3-oxo-nonanoyl-ACP:NADP+ oxidoreductase (rxn05418_c0), EC 1.1.1.100
   H+ + NADPH + 8-methyl-3-oxo-nonanoyl-ACP <-> NADP + 8-methyl-3-hydroxy-nonanoyl-ACP  (cytosol)

48. 10-methyl-3-oxo-undecanoyl-ACP:NADP+ oxidoreductase (rxn05422_c0), EC 1.1.1.100
   H+ + NADPH + 10-methyl-3-oxo-undecanoyl-ACP <-> NADP + 10-methyl-3-hydroxy-undecanoyl-ACP  (cytosol)

49. 12-methyl-3-oxo-tridecanoyl-ACP:NADP+ oxidoreductase (rxn05426_c0), EC 1.1.1.100
   H+ + NADPH + 12-methyl-3-oxo-tridecanoyl-ACP <-> NADP + 12-methyl-3-hydroxy-tridecanoyl-ACP  (cytosol)

50. 14-methyl-3-oxo-pentadecanoyl-ACP:NADP+ oxidoreductase (rxn05430_c0), EC 1.1.1.100
   H+ + NADPH + 14-methyl-3-oxo-pentadecanoyl-ACP <-> NADP + 14-methyl-3-hydroxy-pentadecanoyl-ACP  (cytosol)

51. 3-Hydroxyoctodecanoyl-ACP:NADP+ oxidoreductase (rxn05461_c0), EC 1.1.1.100
   H+ + NADPH + 3-Oxooctodecanoyl-ACP <-> NADP + 3-Hydroxyoctodecanoyl-ACP  (cytosol)

52. acyl-[acyl-carrier-protein]:NAD+ oxidoreductase (rxn05994_c0), EC 1.3.1.9
   H+ + NADH + trans-2,3-Dehydroacyl-[acyl-carrier protein] -> NAD + Acyl-[acyl-carrier protein]  (cytosol)
   Genes: CP102254_1_2008

53. (3R)-3-Hydroxypalmitoyl-[acyl-carrier protein] hydro-lyase (rxn06698_c0), EC 4.2.1.59
   R-3-hydroxypalmitoyl-acyl-carrierprotein- <-> H2O + 2-Hexadecenoyl-[acyl-carrier protein]  (cytosol)

54. rxn07579 (rxn07579_c0), EC 1.3.1.9
   H+ + NADH + (2E)-Octadecenoyl-[acp] -> NAD + Stearoyl-[acyl-carrier protein]  (cytosol)
   Genes: CP102254_1_2008

55. 3-oxoacyl-[acyl-carrier-protein] synthase (n-C12:1) (rxn07997_c0), EC 2.3.1.179, 2.3.1.41
   H+ + Malonyl-acyl-carrierprotein- + cis-dec-3-enoyl-[acyl-carrier protein] -> CO2 + ACP + 3-oxo-cis-dodec-5-enoyl-[acyl-carrier protein]  (cytosol)
   Genes: CP102254_1_3120

56. 3-oxoacyl-[acyl-carrier-protein] reductase (n-C12:1) (rxn07987_c0), EC 1.1.1.100
   H+ + NADPH + 3-oxo-cis-dodec-5-enoyl-[acyl-carrier protein] <-> NADP + (R)-3-hydroxy-cis-dodec-5-enoyl-[acyl-carrier protein]  (cytosol)

57. 3-hydroxyacyl-[acyl-carrier-protein] dehydratase (n-C12:1) (rxn07976_c0), EC 4.2.1.59
   (R)-3-hydroxy-cis-dodec-5-enoyl-[acyl-carrier protein] -> H2O + trans-3-cis-5-dodecenoyl-[acyl-carrier protein]  (cytosol)

58. enoyl-[acyl-carrier-protein] reductase (NADH) (n-C12:1) (rxn08386_c0), EC 1.3.1.9
   H+ + NADH + trans-3-cis-5-dodecenoyl-[acyl-carrier protein] <-> NAD + cis-dodec-5-enoyl-[acyl-carrier protein]  (cytosol)
   Genes: CP102254_1_2008

59. 3-oxoacyl-[acyl-carrier-protein] synthase (n-C14:1) (rxn07998_c0), EC 2.3.1.179, 2.3.1.41
   H+ + Malonyl-acyl-carrierprotein- + cis-dodec-5-enoyl-[acyl-carrier protein] -> CO2 + ACP + 3-oxo-cis-myristol-7-eoyl-[acyl-carrier protein]  (cytosol)
   Genes: CP102254_1_3120

60. 3-oxoacyl-[acyl-carrier-protein] reductase (n-C14:1) (rxn07989_c0), EC 1.1.1.100
   H+ + NADPH + 3-oxo-cis-myristol-7-eoyl-[acyl-carrier protein] <-> NADP + (R)-3-hydroxy-cis-myristol-7-eoyl-[acyl-carrier protein]  (cytosol)

61. 3-hydroxyacyl-[acyl-carrier-protein] dehydratase (n-C14:1) (rxn07977_c0), EC 4.2.1.59
   (R)-3-hydroxy-cis-myristol-7-eoyl-[acyl-carrier protein] -> H2O + trans-3-cis-7-myristoleoyl-[acyl-carrier protein]  (cytosol)

62. enoyl-[acyl-carrier-protein] reductase (NADH) (n-C14:1) (rxn08390_c0), EC 1.3.1.9
   H+ + NADH + trans-3-cis-7-myristoleoyl-[acyl-carrier protein] <-> NAD + Tetradecenoyl-ACP  (cytosol)
   Genes: CP102254_1_2008

63. 3-oxoacyl-[acyl-carrier-protein] synthase (n-C16:1) (rxn08000_c0), EC 2.3.1.179, 2.3.1.41
   H+ + Malonyl-acyl-carrierprotein- + Tetradecenoyl-ACP -> CO2 + ACP + 3-oxo-cis-palm-9-eoyl-[acyl-carrier protein]  (cytosol)
   Genes: CP102254_1_3120

64. 3-oxoacyl-[acyl-carrier-protein] reductase (n-C16:1) (rxn07991_c0), EC 1.1.1.100
   H+ + NADPH + 3-oxo-cis-palm-9-eoyl-[acyl-carrier protein] <-> NADP + (R)-3-hydroxy-cis-palm-9-eoyl-[acyl-carrier protein]  (cytosol)

65. 3-hydroxyacyl-[acyl-carrier-protein] dehydratase (n-C16:1) (rxn07978_c0), EC 4.2.1.59
   (R)-3-hydroxy-cis-palm-9-eoyl-[acyl-carrier protein] -> H2O + trans-3-cis-9-palmitoleoyl-[acyl-carrier protein]  (cytosol)

66. enoyl-[acyl-carrier-protein] reductase (NADH) (n-C16:1) (rxn08394_c0), EC 1.3.1.9
   H+ + NADH + trans-3-cis-9-palmitoleoyl-[acyl-carrier protein] <-> NAD + Hexadecenoyl-ACP  (cytosol)
   Genes: CP102254_1_2008

67. 3-oxoacyl-[acyl-carrier-protein] synthase (n-C18:1) (rxn08002_c0), EC 2.3.1.179, 2.3.1.41
   H+ + Malonyl-acyl-carrierprotein- + Hexadecenoyl-ACP -> CO2 + ACP + 3-oxo-cis-vacc-11-enoyl-[acyl-carrier protein]  (cytosol)
   Genes: CP102254_1_3120

68. 3-oxoacyl-[acyl-carrier-protein] reductase (n-C18:1) (rxn07993_c0), EC 1.1.1.100
   H+ + NADPH + 3-oxo-cis-vacc-11-enoyl-[acyl-carrier protein] <-> NADP + (R)-3-hydroxy-cis-vacc-11-enoyl-[acyl-carrier protein]  (cytosol)

69. 3-hydroxyacyl-[acyl-carrier-protein] dehydratase (n-C18:1) (rxn07980_c0), EC 4.2.1.59
   (R)-3-hydroxy-cis-vacc-11-enoyl-[acyl-carrier protein] -> H2O + trans-3-cis-11-vacceoyl-[acyl-carrier protein]  (cytosol)

70. enoyl-[acyl-carrier-protein] reductase (NADH) (n-C18:1) (rxn08398_c0), EC 1.3.1.9
   H+ + NADH + trans-3-cis-11-vacceoyl-[acyl-carrier protein] <-> NAD + Octadecenoyl-ACP  (cytosol)
   Genes: CP102254_1_2008

71. b-ketoacyl synthetase (Iso-C14:0) (rxn13667_c0), EC 2.3.1.179, 2.3.1.41
   12 H+ + 8 NADPH + 4 Malonyl-acyl-carrierprotein- + Iso-C6:0 ACP -> 4 H2O + 4 CO2 + 8 NADP + 4 ACP + Iso-C14:0 ACP  (cytosol)
   Genes: CP102254_1_3120

72. b-ketoacyl synthetase (Iso-C15:0) (rxn13668_c0), EC 2.3.1.179, 2.3.1.41
   12 H+ + 8 NADPH + 4 Malonyl-acyl-carrierprotein- + Iso-C7:0 ACP -> 4 H2O + 4 CO2 + 8 NADP + 4 ACP + iso-C15:0 ACP  (cytosol)
   Genes: CP102254_1_3120

73. b-ketoacyl synthetase (C15:0) (rxn13669_c0), EC 2.3.1.179, 2.3.1.41
   15 H+ + 10 NADPH + 5 Malonyl-acyl-carrierprotein- + Fatty Acid (n-C5:0 ACP) -> 5 H2O + 5 CO2 + 10 NADP + 5 ACP + pentadecanoyl-ACP (n-C15:0ACP)  (cytosol)
   Genes: CP102254_1_3120

74. b-ketoacyl synthetase (Iso-C16:0) (rxn13671_c0), EC 2.3.1.179, 2.3.1.41
   15 H+ + 10 NADPH + 5 Malonyl-acyl-carrierprotein- + Iso-C6:0 ACP -> 5 H2O + 5 CO2 + 10 NADP + 5 ACP + Iso-C16:0 ACP  (cytosol)
   Genes: CP102254_1_3120

75. b-ketoacyl synthetase (C17:0) (rxn13673_c0), EC 2.3.1.179, 2.3.1.41
   18 H+ + 12 NADPH + 6 Malonyl-acyl-carrierprotein- + Fatty Acid (n-C5:0 ACP) -> 6 H2O + 6 CO2 + 12 NADP + 6 ACP + heptadecanoyl-ACP (n-C17:0ACP)  (cytosol)
   Genes: CP102254_1_3120